molybdenum cofactor biosynthesis in an organism or community that the file does not name
Subsystem of bin39.mdl (vicru93/Community-scale-metabolic-modelling-in-AD), a genome-scale metabolic model of an organism or community that the file does not name. It holds 3 reactions and 9 genes.
The model file names no subsystems; reactions are grouped by the subsystem or pathway that their identifiers have in BiGG, VMH, KEGG or MetaCyc, so a group may be only a fragment of its pathway.

reaction | equation | compartment | EC | gene rule | PMID
rxn45996_c0: [c0] | H2O + (8S)-3',8-cyclo-7,8-dihydroguanosine 5'-triphosphate <-> PPi + 8-amino-2,12,12-trihydroxy-4,4a,5a,6,9,10,11,11a,12,12a-decahydro-[1,3,2]dioxaphosphinino[4',5':5,6]pyrano[3,2-g]pteridine 2-oxide | cytosol | 4.6.1.17 | bin39.fa_assembly.RAST.CDS.458 and bin39.fa_assembly.RAST.CDS.458_mRNA | -
rxn16574_c0: ATP:molybdopterin adenylyltransferase | ATP + Molybdopterin <-> PPi + 5'-O-{[({[(5aR,8R,9aR)-2-amino-4-oxo-6-sulfanyl-7-sulfido-3,5,5a,8,9a,10-hexahydro-4H-pyrano[3,2-g]pteridin-8-yl]methoxy}phosphinato)oxy]phosphinato}adenosine | cytosol | 2.7.7.75 | bin39.fa_assembly.RAST.CDS.2033 and bin39.fa_assembly.RAST.CDS.2033_mRNA | -
rxn16583_c0: adenylyl-molybdopterin:molybdate molybdate transferase (AMP-forming) | H+ + Molybdate + 5'-O-{[({[(5aR,8R,9aR)-2-amino-4-oxo-6-sulfanyl-7-sulfido-3,5,5a,8,9a,10-hexahydro-4H-pyrano[3,2-g]pteridin-8-yl]methoxy}phosphinato)oxy]phosphinato}adenosine -> H2O + AMP + Mo-molybdopterin | cytosol | 2.10.1.1 | bin39.fa_assembly.RAST.CDS.676 and bin39.fa_assembly.RAST.CDS.2540 and bin39.fa_assembly.RAST.CDS.2539 and bin39.fa_assembly.RAST.CDS.2540_mRNA and bin39.fa_assembly.RAST.CDS.676_mRNA | -